# Nucleotide metabolism - Weissella jogaejeotgali
KEGG pathway wjo01232
Organism: Weissella jogaejeotgali (Prokaryotes > Bacteria > Bacilli > Weissella)
The steps and any description are KEGG's general ones. This genome's genes are matched to them by orthology.
Only part of this genome's gene assignments is listed here.
Class: Pathway map

Guanine ribonucleotide biosynthesis, IMP => GDP,GTP (module M00050, partly present):
1) IMP => Xanthosine 5'-phosphate. IMP + NAD+ + H2O <=> Xanthosine 5'-phosphate + NADH + H+ (R01130, EC 1.1.1.205). Catalysed by IMP dehydrogenase: FOL01_0294, FOL01_0295.
2) Xanthosine 5'-phosphate => GMP. ATP + Xanthosine 5'-phosphate + Ammonia <=> AMP + Diphosphate + GMP (R01230, EC 6.3.5.2). Catalysed by GMP synthase (glutamine-hydrolysing): FOL01_1907. Alternatively: ATP + Xanthosine 5'-phosphate + L-Glutamine + H2O <=> AMP + Diphosphate + GMP + L-Glutamate (R01231, EC 6.3.5.2). Catalysed by GMP synthase (glutamine-hydrolysing): FOL01_1907.
3) GMP <=> GDP. ATP + GMP <=> ADP + GDP (R00332, EC 2.7.4.8). Catalysed by guanylate kinase: FOL01_0317, FOL01_1467.
4) GDP <=> GTP. Reaction R00330.

Deoxyribonucleotide biosynthesis, ADP/GDP/CDP/UDP => dATP/dGTP/dCTP/dUTP (module M00053, partly present):
1) ADP => dADP. dADP + Thioredoxin disulfide + H2O <=> Thioredoxin + ADP (R02017, EC 1.17.4.1). Catalysed by ribonucleoside-diphosphate reductase alpha chain: FOL01_1443; ribonucleoside-diphosphate reductase beta chain: FOL01_1442.
2) dADP <=> dATP. Reaction R01137.
3) New starting compound: GDP => dGDP. dGDP + Thioredoxin disulfide + H2O <=> GDP + Thioredoxin (R02019, EC 1.17.4.1). Catalysed by ribonucleoside-diphosphate reductase alpha chain: FOL01_1443; ribonucleoside-diphosphate reductase beta chain: FOL01_1442.
4) dGDP <=> dGTP. Reaction R01857.
5) New starting compound: CDP => dCDP. dCDP + Thioredoxin disulfide + H2O <=> Thioredoxin + CDP (R02024, EC 1.17.4.1). Catalysed by ribonucleoside-diphosphate reductase alpha chain: FOL01_1443; ribonucleoside-diphosphate reductase beta chain: FOL01_1442.
6) dCDP <=> dCTP. Reaction R02326.
7) New starting compound: UDP <=> dUDP. dUDP + Thioredoxin disulfide + H2O <=> Thioredoxin + UDP (R02018, EC 1.17.4.1). Catalysed by ribonucleoside-diphosphate reductase alpha chain: FOL01_1443; ribonucleoside-diphosphate reductase beta chain: FOL01_1442.
8) dUDP <=> dUTP. Reaction R02331.

Pyrimidine deoxyribonucleotide biosynthesis, UDP => dTTP (module M00938, partly present):
1) UDP <=> dUDP. Reaction R02018 (FOL01_1443, FOL01_1442), as in step 7 of module M00053.
2) dUDP <=> dUTP. Reaction R02331.
3) dUTP => dUMP. dUTP + H2O <=> dUMP + Diphosphate (R02100, EC 3.6.1.23). Catalysed by dUTP diphosphatase: FOL01_1594.
4) dUMP => dTMP. dUMP + 5,10-Methylenetetrahydrofolate <=> Dihydrofolate + dTMP (R02101, EC 2.1.1.45). Catalysed by thymidylate synthase: FOL01_0033.
5) dTMP => dTDP. ATP + dTMP <=> ADP + dTDP (R02094, EC 2.7.4.9). Catalysed by dTMP kinase: FOL01_1739.
6) dTDP <=> dTTP. Reaction R02093.

Adenine ribonucleotide biosynthesis, IMP => ADP,ATP (module M00049, partly present):
1) IMP => N6-(1,2-Dicarboxyethyl)-AMP. GTP + IMP + L-Aspartate <=> GDP + Orthophosphate + N6-(1,2-Dicarboxyethyl)-AMP (R01135, EC 6.3.4.4). Catalysed by adenylosuccinate synthase: FOL01_0376.
2) N6-(1,2-Dicarboxyethyl)-AMP => AMP. N6-(1,2-Dicarboxyethyl)-AMP <=> Fumarate + AMP (R01083, EC 4.3.2.2). Catalysed by adenylosuccinate lyase: FOL01_0594.
3) AMP <=> ADP. ATP + AMP <=> 2 ADP (R00127, EC 2.7.4.3). Catalysed by adenylate kinase: FOL01_1705.
4) ADP <=> ATP. Reaction R00331.

Pyrimidine ribonucleotide biosynthesis, UMP => UDP/UTP,CDP/CTP (module M00052, partly present):
1) UMP <=> UDP. ATP + UMP <=> ADP + UDP (R00158, EC 2.7.4.22). Catalysed by uridylate kinase: FOL01_0784.
2) UDP <=> UTP. Reaction R00156.
3) UTP => CTP. ATP + UTP + Ammonia <=> ADP + Orthophosphate + CTP (R00571, EC 6.3.4.2). Catalysed by CTP synthase: FOL01_0306. Alternatively: ATP + UTP + L-Glutamine + H2O <=> ADP + Orthophosphate + CTP + L-Glutamate (R00573, EC 6.3.4.2). Catalysed by CTP synthase: FOL01_0306.
4) CTP <=> CDP. Reaction R00570.

Guanine ribonucleotide degradation, GMP => Urate (module M00959, partly present):
1) GMP => Guanosine. GMP + H2O <=> Guanosine + Orthophosphate (R01227, EC 3.1.3.5). Catalysed by 5'-nucleotidase: FOL01_0245.
2) Guanosine <=> Guanine. Reaction R02147.
3) Guanine => Xanthine. Guanine + H2O <=> Xanthine + Ammonia (R01676, EC 3.5.4.3). Catalysed by guanine deaminase: FOL01_1654, FOL01_1926.
4) Xanthine => Urate. Reaction R02103 or R02107.

Further reactions:
* IMP => Inosine. IMP + H2O <=> Inosine + Orthophosphate (R01126, EC 3.1.3.5). Catalysed by 5'-nucleotidase: FOL01_0245.
* AMP => Adenosine. AMP + H2O <=> Adenosine + Orthophosphate (R00183, EC 3.1.3.5). Catalysed by 5'-nucleotidase: FOL01_0245.
* Adenine <=> AMP. AMP + Diphosphate <=> Adenine + 5-Phospho-alpha-D-ribose 1-diphosphate (R00190, EC 2.4.2.7). Catalysed by adenine phosphoribosyltransferase: FOL01_0770.
* Hypoxanthine => IMP. IMP + Diphosphate <=> Hypoxanthine + 5-Phospho-alpha-D-ribose 1-diphosphate (R01132, EC 2.4.2.8). Catalysed by hypoxanthine phosphoribosyltransferase: FOL01_0109, FOL01_0377.
* GMP => IMP. IMP + Ammonia + NADP+ <=> GMP + NADPH + H+ (R01134, EC 1.7.1.7). Catalysed by GMP reductase: FOL01_0476.
* dGMP => Deoxyguanosine. dGMP + H2O <=> Deoxyguanosine + Orthophosphate (R01968, EC 3.1.3.5). Catalysed by 5'-nucleotidase: FOL01_0245.
* Guanine => GMP. GMP + Diphosphate <=> Guanine + 5-Phospho-alpha-D-ribose 1-diphosphate (R01229, EC 2.4.2.22, 2.4.2.8). Catalysed by hypoxanthine phosphoribosyltransferase: FOL01_0109, FOL01_0377; xanthine phosphoribosyltransferase: FOL01_0195.
* dGMP <=> dGDP. ATP + dGMP <=> ADP + dGDP (R02090, EC 2.7.4.8). Catalysed by guanylate kinase: FOL01_0317, FOL01_1467.
* Cytosine => Uracil. Cytosine + H2O <=> Uracil + Ammonia (R00974, EC 3.5.4.1). Catalysed by cytosine/creatinine deaminase: FOL01_0480.
* Uracil => UMP. UMP + Diphosphate <=> Uracil + 5-Phospho-alpha-D-ribose 1-diphosphate (R00966, EC 2.4.2.9). Catalysed by uracil phosphoribosyltransferase: FOL01_1772; pyrimidine operon attenuation protein / uracil phosphoribosyltransferase: FOL01_0590.
* UMP => Uridine. UMP + H2O <=> Uridine + Orthophosphate (R00963, EC 3.1.3.5). Catalysed by 5'-nucleotidase: FOL01_0245.
* Uridine => UMP. ATP + Uridine <=> ADP + UMP (R00964, EC 2.7.1.48). Catalysed by uridine kinase: FOL01_1017.
* Uridine => UMP. GTP + Uridine <=> GDP + UMP (R00968, EC 2.7.1.48). Catalysed by uridine kinase: FOL01_1017.
* CMP => Cytidine. CMP + H2O <=> Cytidine + Orthophosphate (R00511, EC 3.1.3.5). Catalysed by 5'-nucleotidase: FOL01_0245.
* Cytidine => CMP. ATP + Cytidine <=> ADP + CMP (R00513, EC 2.7.1.48). Catalysed by uridine kinase: FOL01_1017.
* CMP <=> CDP. ATP + CMP <=> ADP + CDP (R00512, EC 2.7.4.25). Catalysed by CMP/dCMP kinase: FOL01_0810.
* Cytidine => CMP. GTP + Cytidine <=> GDP + CMP (R00517, EC 2.7.1.48). Catalysed by uridine kinase: FOL01_1017.
* Cytidine => Uridine. Cytidine + H2O <=> Uridine + Ammonia (R01878, EC 3.5.4.5). Catalysed by cytidine deaminase: FOL01_0047.
* dCMP => dUMP. dCMP + H2O <=> dUMP + Ammonia (R01663, EC 3.5.4.12). Catalysed by dCMP deaminase: FOL01_0032.
* dUMP => dUDP. ATP + dUMP <=> ADP + dUDP (R02098, EC 2.7.4.9). Catalysed by dTMP kinase: FOL01_1739.
* dUMP => Deoxyuridine. dUMP + H2O <=> Deoxyuridine + Orthophosphate (R02102, EC 3.1.3.5). Catalysed by 5'-nucleotidase: FOL01_0245.
* Deoxyuridine => dUMP. ATP + Deoxyuridine <=> ADP + dUMP (R02099, EC 2.7.1.21). Catalysed by thymidine kinase: FOL01_1777.
* dCMP => Deoxycytidine. dCMP + H2O <=> Deoxycytidine + Orthophosphate (R01664, EC 3.1.3.5). Catalysed by 5'-nucleotidase: FOL01_0245.
* dCMP <=> dCDP. ATP + dCMP <=> ADP + dCDP (R01665, EC 2.7.4.25). Catalysed by CMP/dCMP kinase: FOL01_0810.
* Deoxycytidine => Deoxyuridine. Deoxycytidine + H2O <=> Deoxyuridine + Ammonia (R02485, EC 3.5.4.5). Catalysed by cytidine deaminase: FOL01_0047.
* dTMP => Thymidine. dTMP + H2O <=> Thymidine + Orthophosphate (R01569, EC 3.1.3.5). Catalysed by 5'-nucleotidase: FOL01_0245.
* Thymidine => dTMP. ATP + Thymidine <=> ADP + dTMP (R01567, EC 2.7.1.21). Catalysed by thymidine kinase: FOL01_1777.
* Xanthine => Xanthosine 5'-phosphate. Xanthosine 5'-phosphate + Diphosphate <=> Xanthine + 5-Phospho-alpha-D-ribose 1-diphosphate (R02142, EC 2.4.2.22, 2.4.2.8). Catalysed by hypoxanthine phosphoribosyltransferase: FOL01_0109, FOL01_0377; xanthine phosphoribosyltransferase: FOL01_0195.
* Xanthosine 5'-phosphate => Xanthosine. Xanthosine 5'-phosphate + H2O <=> Xanthosine + Orthophosphate (R02719, EC 3.1.3.5). Catalysed by 5'-nucleotidase: FOL01_0245.
* ATP => dATP. ATP + Formate <=> dATP + CO2 + H2O (R11634, EC 1.1.98.6). Catalysed by ribonucleoside-triphosphate reductase (formate): FOL01_1854.
* GTP => dGTP. GTP + Formate <=> dGTP + CO2 + H2O (R11633, EC 1.1.98.6). Catalysed by ribonucleoside-triphosphate reductase (formate): FOL01_1854.
* UTP => dUTP. UTP + Formate <=> dUTP + CO2 + H2O (R11635, EC 1.1.98.6). Catalysed by ribonucleoside-triphosphate reductase (formate): FOL01_1854.
* CTP => dCTP. CTP + Formate <=> dCTP + CO2 + H2O (R11636, EC 1.1.98.6). Catalysed by ribonucleoside-triphosphate reductase (formate): FOL01_1854.
* XTP => Xanthosine 5'-phosphate. XTP + H2O <=> Xanthosine 5'-phosphate + Diphosphate (R02720, EC 3.6.1.66). Catalysed by XTP/dITP diphosphohydrolase: FOL01_0670, FOL01_1223.
* dITP => 2'-Deoxyinosine 5'-phosphate. dITP + H2O <=> 2'-Deoxyinosine 5'-phosphate + Diphosphate (R03531, EC 3.6.1.66). Catalysed by XTP/dITP diphosphohydrolase: FOL01_0670, FOL01_1223.
* 2'-Deoxyinosine 5'-phosphate => Deoxyinosine. 2'-Deoxyinosine 5'-phosphate + H2O <=> Deoxyinosine + Orthophosphate (R12958, EC 3.1.3.5). Catalysed by 5'-nucleotidase: FOL01_0245.
* dAMP <=> dADP. ATP + dAMP <=> ADP + dADP (R01547, EC 2.7.4.3). Catalysed by adenylate kinase: FOL01_1705.
* dAMP => Deoxyadenosine. dAMP + H2O <=> Deoxyadenosine + Orthophosphate (R02088, EC 3.1.3.5). Catalysed by 5'-nucleotidase: FOL01_0245.
